One subsystem of 1382927.3 (emmamglass/PATHGENN), a genome-scale metabolic model of Helicobacter pylori oki898: 10 reactions and 9 genes.
The model file names no subsystems; reactions are grouped by the subsystem or pathway that their identifiers have in BiGG, VMH, KEGG or MetaCyc, so a group may be only a fragment of its pathway.
Gene identifiers with a prefix, such as hpyb:HPOKI102_02445, appear to be sequence matches in KEGG and can belong to other species.

reaction | equation | compartment | EC | gene rule | PMID
2-C-methyl-D-erythritol 2,4-cyclodiphosphate synthase | 2-C-methyl-D-erythritol2-4-cyclodiphosphate + CMP -> 2-phospho-4--cytidine5-diphospho-2-C-methyl-D-erythritol | cytosol | 4.6.1.12 | hpyb:HPOKI102_02445 | -
Cdp-Me Kinase | 4--cytidine5-diphospho-2-C-methyl-D-erythritol + ATP <-> ADP + H+ + 2-phospho-4--cytidine5-diphospho-2-C-methyl-D-erythritol | cytosol | 2.7.1.148 | hpyb:HPOKI102_07285 | -
1-Deoxy-D-xylulose-5-phosphate isomeroreductase | 2-C-methyl-D-erythritol4-phosphate + NADP <-> NADPH + H+ + 1-deoxy-D-xylulose5-phosphate | cytosol | 1.1.1.267 | hpyc:HPOKI112_01385 | -
(E)-4-hydroxy-3-methylbut-2-en-1-yl-diphosphate:oxidized ferredoxin | 2 H+ + 2-C-methyl-D-erythritol2-4-cyclodiphosphate + 2 Reducedferredoxin <-> H2O + 1-Hydroxy-2-methyl-2-butenyl 4-diphosphate + 2 Oxidizedferredoxin | cytosol | 1.17.7.1 | hpg:HPG27_586 | -
(E)-4-hydroxy-3-methylbut-2-en-1-yl diphosphate reductase | 1-Hydroxy-2-methyl-2-butenyl 4-diphosphate + NADH + H+ -> DMAPP + H2O + NAD | cytosol | 1.17.1.2 | piv:NCTC13079_00754 or hhp:HPSH112_05215 | -
(2E,6E)-farnesyl diphosphate synthetase | Isopentenyldiphosphate + DMAPP -> PPi + H+ + Geranyldiphosphate | cytosol | 2.5.1.1 | hpyb:HPOKI102_04855 | -
(2E,6E)-farnesyl diphosphate synthase | Geranyldiphosphate + Isopentenyldiphosphate -> Farnesyldiphosphate + PPi + H+ | cytosol | 2.5.1.10 | hpyb:HPOKI102_04855 | -
(2E,6E)-Farnesyl-Diphosphate:Isopentenyl-Diphosphate Farnesyltranstransferase (Adding 5 Isopentenyl Units) | 5 Isopentenyldiphosphate + Farnesyldiphosphate -> 5 PPi + 5 H+ + Farnesylfarnesylgeraniol | cytosol | 2.5.1.90 | hpyb:HPOKI102_01505 | -
(E)-4-hydroxy-3-methylbut-2-en-1-yl diphosphate reductase | NADPH + H+ + 1-Hydroxy-2-methyl-2-butenyl 4-diphosphate -> Isopentenyldiphosphate + H2O + NADP | cytosol | 1.17.1.2 | piv:NCTC13079_00754 or hhp:HPSH112_05215 | -
Di-Trans,Poly-Cis-Decaprenyl-Diphosphate:Isopentenyl-Diphosphate | trans,trans,cis-Geranylgeranyl diphosphate + 7 Isopentenyldiphosphate -> 7 PPi + 7 H+ + Bactoprenyl diphosphate | cytosol | 2.5.1.31 | hpyb:HPOKI102_06480 | -

Subsystem: Terpenoid backbone biosynthesis